# Cardiolipin Biosynthesis CL(12:0/i-18:0/24:0/24:0) (SMP0269016)

Organism: Mus musculus
Category: Metabolite Pathway / Metabolic

## Summary
Cardiolipin (CL) is an important component of the inner mitochondrial membrane where it constitutes about 20% of the total lipid composition. It is essential for the optimal function of numerous enzymes that are involved in mitochondrial energy metabolism (Wikipedia). Cardiolipin biosynthesis occurs mainly in the mitochondria, but there also exists an alternative synthesis route for CDP-diacylglycerol that takes place in the endoplasmic reticulum. This second route may supplement this pathway. All membrane-localized enzymes are coloured dark green in the image. First, dihydroxyacetone phosphate (or glycerone phosphate) from glycolysis is used by the cytosolic enzyme glycerol-3-phosphate dehydrogenase [NAD(+)] to synthesize sn-glycerol 3-phosphate. Second, the mitochondrial outer membrane enzyme glycerol-3-phosphate acyltransferase esterifies an acyl-group to the sn-1 position of sn-glycerol 3-phosphate to form 1-acyl-sn-glycerol 3-phosphate (lysophosphatidic acid or LPA). Third, the enzyme 1-acyl-sn-glycerol-3-phosphate acyltransferase converts LPA into phosphatidic acid (PA or 1,2-diacyl-sn-glycerol 3-phosphate) by esterifying an acyl-group to the sn-2 position of the glycerol backbone. PA is then transferred to the inner mitochondrial membrane to continue cardiolipin synthesis. Fourth, magnesium-dependent phosphatidate cytidylyltransferase catalyzes the conversion of PA into CDP-diacylglycerol. Fifth, CDP-diacylglycerol--glycerol-3-phosphate 3-phosphatidyltransferase synthesizes phosphatidylglycerophosphate (PGP). Sixth, phosphatidylglycerophosphatase and protein-tyrosine phosphatase dephosphorylates PGP to form phosphatidylglycerol (PG). Last, cardiolipin synthase catalyzes the synthesis of cardiolipin by transferring a phosphatidyl group from a second CDP-diacylglycerol to PG. It requires a divalent metal cation cofactor.

## References
PMID 3027100, PMID 3755721, PMID 3015943, PMID 1721057, PMID 16682971, PMID 16141072